Path2Models BMID000000142628: genome-scale metabolic model of Helicobacter pylori 83
Generated automatically from KEGG and MetaCyc with the SuBliMinaL Toolbox for the Path2Models project (PMID 24180668). The file also holds 696 placeholder transport steps without genes, one for each metabolite, which are not listed.

The model has 605 reactions, 1334 metabolites and 332 genes. Metabolites by compartment: intracellular 651, extracellular 650, biomass 33.
The model assigns no subsystems; reactions are grouped by the KEGG pathway of their KEGG reaction, so a group may be only a fragment of its pathway. Arrows are two-way because the pipeline did not curate directions.

Subsystems (reactions, genes):
- Purine metabolism: 58, 36
- Fatty acid biosynthesis: 42, 10
- Pyrimidine metabolism: 38, 34
- Glycolysis / Gluconeogenesis: 29, 22
- Arginine and proline metabolism: 29, 15
- Phenylalanine, tyrosine and tryptophan biosynthesis: 27, 17
- Amino sugar and nucleotide sugar metabolism: 24, 20
- Aminoacyl-tRNA biosynthesis: 23, 26
- Alanine, aspartate and glutamate metabolism: 22, 14
- Cysteine and methionine metabolism: 21, 16
- Pyruvate metabolism: 20, 25
- Lipopolysaccharide biosynthesis: 20, 17
- Glycerophospholipid metabolism: 19, 12
- Folate biosynthesis: 19, 13
- Methane metabolism: 18, 19
- Pentose phosphate pathway: 18, 14
- Citrate cycle (TCA cycle): 18, 15
- Carbon fixation pathways in prokaryotes: 16, 27
- Terpenoid backbone biosynthesis: 16, 11
- Pantothenate and CoA biosynthesis: 16, 10
- Biotin metabolism: 16, 10
- Glycine, serine and threonine metabolism: 15, 13
- Glyoxylate and dicarboxylate metabolism: 15, 12
- Carbon fixation in photosynthetic organisms: 13, 11
- Lysine biosynthesis: 13, 11
- Peptidoglycan biosynthesis: 13, 9
- Reactions with no subsystem: 12, 21
- Nicotinate and nicotinamide metabolism: 12, 7
- Porphyrin and chlorophyll metabolism: 12, 13
- Valine, leucine and isoleucine biosynthesis: 11, 2
- Fructose and mannose metabolism: 10, 7
- Glutathione metabolism: 10, 5
- Nitrogen metabolism: 10, 8
- Thiamine metabolism: 10, 7
- Valine, leucine and isoleucine degradation: 9, 12
- Ubiquinone and other terpenoid-quinone biosynthesis: 9, 5
- One carbon pool by folate: 9, 5
- Riboflavin metabolism: 9, 6
- Propanoate metabolism: 8, 15
- Cyanoamino acid metabolism: 6, 4
- D-Glutamine and D-glutamate metabolism: 6, 6
- Phenylalanine metabolism: 6, 3
- Starch and sucrose metabolism: 5, 4
- Galactose metabolism: 5, 4
- Butanoate metabolism: 5, 10
- Biosynthesis of unsaturated fatty acids: 5, 4
- Taurine and hypotaurine metabolism: 5, 8
- Selenocompound metabolism: 5, 5
- Glycerolipid metabolism: 4, 4
- Ether lipid metabolism: 4, 1
- Tryptophan metabolism: 3, 4
- Glucosinolate biosynthesis: 3, 1
- beta-Alanine metabolism: 3, 3
- Tyrosine metabolism: 3, 1
- Vitamin B6 metabolism: 3, 3
- Pentose and glucuronate interconversions: 2, 2
- Fatty acid degradation: 2, 1
- Synthesis and degradation of ketone bodies: 2, 3
- Benzoate degradation: 2, 2
- Sulfur metabolism: 2, 2
- Tropane, piperidine and pyridine alkaloid biosynthesis: 2, 1
- Styrene degradation: 2, 1
- Novobiocin biosynthesis: 2, 2
- Isoquinoline alkaloid biosynthesis: 2, 1
- D-Alanine metabolism: 2, 2
- Streptomycin biosynthesis: 2, 2
- Arachidonic acid metabolism: 2, 2
- alpha-Linolenic acid metabolism: 2, 1
- Inositol phosphate metabolism: 1, 1
- Fatty acid elongation: 1, 1
- Lysine degradation: 1, 1
- Atrazine degradation: 1, 2
- Dioxin degradation: 1, 1
- Benzoxazinoid biosynthesis: 1, 1
- Butirosin and neomycin biosynthesis: 1, 1
- Tetracycline biosynthesis: 1, 4
- Aflatoxin biosynthesis: 1, 4
- Linoleic acid metabolism: 1, 1
- Zeatin biosynthesis: 1, 1
- Xylene degradation: 1, 1
- Biosynthesis of ansamycins: 1, 1
- Phosphonate and phosphinate metabolism: 1, 1
- Aminobenzoate degradation: 1, 1
- Nitrotoluene degradation: 1, 4

Biomass reaction BIOMASS_REACTION: glycine + L-tyrosine zwitterion + L-aspartate(1-) + L-lysinium(1+) + L-threonine zwitterion + L-isoleucine zwitterion + L-leucine zwitterion + L-valine zwitterion + L-argininium(1+) + L-asparagine zwitterion + glutamate(1-) + L-glutamine zwitterion + L-proline + L-histidine zwitterion + L-alanine zwitterion + L-serine + L-cysteine zwitterion + L-methionine zwitterion + L-phenylalanine + L-tryptophan zwitterion + AMP + GMP(3-) + CMP + UMP(2-) + dAMP + dGMP(2-) + dCMP(2-) + dTMP + glycogen + ATP => ADP + phosphate + biomass